AGORA2 Ralstonia pickettii 12D: Glycolysis/gluconeogenesis
Organism: Ralstonia pickettii 12D
28 reactions and 35 genes.

reaction | equation | compartment | EC | gene rule | PMID
alcohol dehydrogenase (ethanol) | Ethanol + NAD+ <-> Acetaldehyde + H+ + NADH | cytosol | 1.1.1.1, 1.1.1.71 | RPIC12D_RS07405 or RPIC12D_RS22770 or RPIC12D_RS22095 | -
Aldehyde Dehydrogenase (Acetaldehyde, NAD) | Acetaldehyde + H2O + NAD+ -> Acetate + 2 H+ + NADH | cytosol | 1.2.1.3, 1.2.1.5 | RPIC12D_RS05170 or RPIC12D_RS10595 or RPIC12D_RS10865 or RPIC12D_RS23110 | -
Acetyl Coenzyme A Synthetase | Acetate + ATP + CoA -> Acetyl-CoA + AMP + Diphosphate | cytosol | 6.2.1.1 | RPIC12D_RS19745 or RPIC12D_RS20400 or RPIC12D_RS17870 or RPIC12D_RS21235 or RPIC12D_RS08945 | -
pyruvate dehydrogenase (dihydrolipoamide) reversible | S-Acetyldihydrolipoamide + CoA <-> Acetyl-CoA + dihydrolipoamide | cytosol | 2.3.1.12 | RPIC12D_RS08135 or RPIC12D_RS17885 | -
pyruvate dehydrogenase (dihydrolipoamide dehydrogenase) | dihydrolipoamide + NAD+ -> H+ + lipoamide + NADH | cytosol | 1.8.1.4 | RPIC12D_RS05995 or RPIC12D_RS08125 | -
aldehyde dehydrogenase D glyceraldehyde NAD | D-Glyceraldehyde + H2O + NAD+ -> D-glycerate + 2 H+ + NADH | cytosol | - | RPIC12D_RS10865 or RPIC12D_RS10595 or RPIC12D_RS23110 or RPIC12D_RS05170 | -
6-phospho-beta-glucosidase | 6-Phospho-beta-D-glucosyl-(1,4)-D-glucose + H2O -> D-Glucose 6-phosphate + D-glucose | cytosol | 3.2.1.86 | - | -
alpha-D-Glucose 6-phosphate ketol-isomerase | D-Glucose 6-phosphate <-> beta-D-glucose 6-phosphate | cytosol | 5.3.1.9 | RPIC12D_RS07670 | -
beta-D-Glucose 6-phosphate ketol-isomerase | beta-D-glucose 6-phosphate <-> D-Fructose 6-phosphate | cytosol | 5.3.1.9 | RPIC12D_RS07670 | -
Phosphofructokinase | ATP + D-Fructose 6-phosphate -> ADP + D-Fructose 1,6-bisphosphate + H+ | cytosol | 2.7.1.11 | - | -
Fructose-Bisphosphate Aldolase | D-Fructose 1,6-bisphosphate <-> Dihydroxyacetone phosphate + Glyceraldehyde 3-phosphate | cytosol | 4.1.2.13 | RPIC12D_RS02395 | -
Triose-Phosphate Isomerase | Dihydroxyacetone phosphate <-> Glyceraldehyde 3-phosphate | cytosol | 5.3.1.1 | RPIC12D_RS09535 | -
Glyceraldehyde-3-Phosphate Dehydrogenase | Glyceraldehyde 3-phosphate + NAD+ + phosphate <-> 3-Phospho-D-glyceroyl phosphate + H+ + NADH | cytosol | 1.2.1.12, 1.2.1.59 | RPIC12D_RS12910 | -
Acylphosphatase | 3-Phospho-D-glyceroyl phosphate + H2O -> 3-Phospho-D-glycerate + H+ + phosphate | cytosol | 3.6.1.7 | RPIC12D_RS16270 | -
Phosphoglycerate Kinase | 3-Phospho-D-glycerate + ATP <-> 3-Phospho-D-glyceroyl phosphate + ADP | cytosol | 2.7.2.3 | RPIC12D_RS02385 | -
Phosphoglycerate Mutase | D-Glycerate 2-phosphate <-> 3-Phospho-D-glycerate | cytosol | 5.4.2.1, 5.4.2.11, 5.4.2.12 | RPIC12D_RS01130 | -
Fructose-Bisphosphatase | D-Fructose 1,6-bisphosphate + H2O -> D-Fructose 6-phosphate + phosphate | cytosol | 3.1.3.11 | RPIC12D_RS09785 | -
Glucose-6-Phosphate Isomerase | D-Glucose 6-phosphate <-> D-Fructose 6-phosphate | cytosol | 5.3.1.9 | RPIC12D_RS07670 | -
Phosphoglucomutase | D-Glucose 1-phosphate <-> D-Glucose 6-phosphate | cytosol | 5.4.2.2, 5.4.2.5, 5.4.2.8 | RPIC12D_RS02985 | -
Hexokinase (D-Glucose:ATP) | ATP + D-glucose -> ADP + D-Glucose 6-phosphate + H+ | cytosol | 2.7.1.1, 2.7.1.2 | RPIC12D_RS18970 | -
Enolase | D-Glycerate 2-phosphate <-> H2O + Phosphoenolpyruvate | cytosol | 4.2.1.11 | RPIC12D_RS05355 | -
Pyruvate Kinase | ADP + H+ + Phosphoenolpyruvate -> ATP + Pyruvate | cytosol | 2.7.1.40 | RPIC12D_RS15810 or RPIC12D_RS02390 | -
L-Lactate Dehydrogenase | L-lactate + NAD+ <-> H+ + NADH + Pyruvate | cytosol | 1.1.1.27 | - | -
phosphoenolpyruvate synthase | ATP + H2O + Pyruvate -> AMP + 2 H+ + Phosphoenolpyruvate + phosphate | cytosol | 2.7.9.2 | RPIC12D_RS22545 or RPIC12D_RS06840 or RPIC12D_RS19590 | -
fructose-1-phosphate kinase | ATP + D-Fructose 1-phosphate -> ADP + D-Fructose 1,6-bisphosphate + H+ | cytosol | 2.7.1.56 | unknown gene and (RPIC12D_RS22535 or RPIC12D_RS13720) | -
ATPD-glucose 6-phosphotransferase | ATP + beta D-glucose -> ADP + beta-D-glucose 6-phosphate + H+ | cytosol | 2.7.1.1 | RPIC12D_RS18970 | -
Phosphoenolpyruvate Carboxykinase (GTP) | GTP + Oxaloacetate -> CO2 + GDP + Phosphoenolpyruvate | cytosol | 4.1.1.32 | RPIC12D_RS17135 | -
Phosphofructokinase | ATP + D-Tagatose 6-phosphate -> ADP + H+ + D-Tagatose 1,6-biphosphate | cytosol | 2.7.1.11 | (RPIC12D_RS13720 or RPIC12D_RS22535) and unknown gene | -